Biosynthesis of secondary metabolites - Neorhizobium sp. SOG26 (part 3 of 3)
KEGG pathway neo01110
Organism: Neorhizobium sp. SOG26 (Prokaryotes > Bacteria > Alphaproteobacteria > Neorhizobium)
Projected from a reference pathway through KEGG orthologs, so not all of it need apply to this organism.

## Further reactions
sn-Glycerol 3-phosphate <=> Glycerone phosphate. sn-Glycerol 3-phosphate + NADP+ <=> Glycerone phosphate + NADPH + H+ (R00844, EC 1.1.1.94). Catalysed by glycerol-3-phosphate dehydrogenase (NAD(P)+): CYG48_13690.
sn-Glycerol 3-phosphate <=> Glycerone phosphate. sn-Glycerol 3-phosphate + FAD <=> Glycerone phosphate + FADH2 (R00848, EC 1.1.5.3). Catalysed by glycerol-3-phosphate dehydrogenase: CYG48_17570, CYG48_21305.
sn-Glycerol 3-phosphate <=> 1-Acyl-sn-glycerol 3-phosphate. Acyl phosphate + sn-Glycerol 3-phosphate <=> 1-Acyl-sn-glycerol 3-phosphate + Orthophosphate (R12241, EC 2.3.1.275). Catalysed by acyl phosphate:glycerol-3-phosphate acyltransferase: CYG48_04640.
D-Ribulose 5-phosphate <=> D-Xylulose 5-phosphate (R01529, EC 5.1.3.1). Catalysed by ribulose-phosphate 3-epimerase: CYG48_06805.
2-Polyprenyl-6-methoxyphenol <=> 2-Polyprenyl-6-methoxy-1,4-benzoquinone. 2-Polyprenyl-6-methoxyphenol + Oxygen <=> 2-Polyprenyl-6-methoxy-1,4-benzoquinone + H2O (R08773, EC 1.14.13.-). Catalysed by 2-octaprenyl-6-methoxyphenol hydroxylase: CYG48_06970, CYG48_14035.
2-Polyprenyl-6-methoxy-1,4-benzoquinone <=> 2-Polyprenyl-3-methyl-6-methoxy-1,4-benzoquinone. 2-Polyprenyl-6-methoxy-1,4-benzoquinone + S-Adenosyl-L-methionine <=> 2-Polyprenyl-3-methyl-6-methoxy-1,4-benzoquinone + S-Adenosyl-L-homocysteine (R08774). Catalysed by demethylmenaquinone methyltransferase / 2-methoxy-6-polyprenyl-1,4-benzoquinol methylase: CYG48_16560.
D-Fructose 1,6-bisphosphate <=> Glycerone phosphate + D-Glyceraldehyde 3-phosphate (R01068, EC 4.1.2.13). Catalysed by fructose-bisphosphate aldolase, class I: CYG48_10770.
D-Glyceraldehyde 3-phosphate <=> Glycerone phosphate (R01015, EC 5.3.1.1). Catalysed by triosephosphate isomerase (TIM): CYG48_07680.
D-Glyceraldehyde 3-phosphate <=> 3-Phospho-D-glyceroyl phosphate. D-Glyceraldehyde 3-phosphate + Orthophosphate + NAD+ <=> 3-Phospho-D-glyceroyl phosphate + NADH + H+ (R01061, EC 1.2.1.12). Catalysed by glyceraldehyde 3-phosphate dehydrogenase (phosphorylating): gap (CYG48_10755).
D-Glyceraldehyde 3-phosphate + D-Fructose 6-phosphate <=> D-Erythrose 4-phosphate + D-Xylulose 5-phosphate. D-Fructose 6-phosphate + D-Glyceraldehyde 3-phosphate <=> D-Erythrose 4-phosphate + D-Xylulose 5-phosphate (R01067, EC 2.2.1.1). Catalysed by transketolase: tkt (CYG48_10750).
D-Glyceraldehyde 3-phosphate + Sedoheptulose 7-phosphate <=> D-Xylulose 5-phosphate + D-Ribose 5-phosphate. Sedoheptulose 7-phosphate + D-Glyceraldehyde 3-phosphate <=> D-Ribose 5-phosphate + D-Xylulose 5-phosphate (R01641, EC 2.2.1.1). Catalysed by transketolase: tkt.
D-Ribose 5-phosphate <=> 5-Phospho-alpha-D-ribose 1-diphosphate. ATP + D-Ribose 5-phosphate <=> AMP + 5-Phospho-alpha-D-ribose 1-diphosphate (R01049, EC 2.7.6.1). Catalysed by ribose-phosphate pyrophosphokinase: CYG48_09260.
D-Ribose 5-phosphate <=> D-Ribulose 5-phosphate (R01056, EC 5.3.1.6). Catalysed by ribose 5-phosphate isomerase A: CYG48_08125.
D-Glyceraldehyde 3-phosphate + Sedoheptulose 7-phosphate <=> D-Erythrose 4-phosphate + D-Fructose 6-phosphate. Sedoheptulose 7-phosphate + D-Glyceraldehyde 3-phosphate <=> D-Erythrose 4-phosphate + D-Fructose 6-phosphate (R08575, EC 2.2.1.2). Catalysed by transaldolase: tal (CYG48_11505).
D-Fructose 6-phosphate <=> D-Fructose 1,6-bisphosphate. Diphosphate + D-Fructose 6-phosphate <=> Orthophosphate + D-Fructose 1,6-bisphosphate (R00764, EC 2.7.1.90). Catalysed by diphosphate-dependent phosphofructokinase: CYG48_08480.
2-Oxoadipate <=> Glutaryl-CoA. 2-Oxoadipate + CoA + NAD+ <=> Glutaryl-CoA + CO2 + NADH + H+ (R01933, EC 1.2.1.-). Catalysed by dihydrolipoyl dehydrogenase: lpdA, CYG48_13590; 2-oxoglutarate dehydrogenase E2 component (dihydrolipoamide succinyltransferase): CYG48_13610.
Glutaryl-CoA <=> Crotonoyl-CoA. Glutaryl-CoA + Electron-transferring flavoprotein <=> Crotonoyl-CoA + Reduced electron-transferring flavoprotein + CO2 (R02488, EC 1.3.8.6). Catalysed by glutaryl-CoA dehydrogenase: CYG48_11730.
Indole <=> L-Tryptophan. L-Serine + Indole <=> L-Tryptophan + H2O (R00674, EC 4.2.1.20). Catalysed by tryptophan synthase alpha chain: CYG48_15120; tryptophan synthase beta chain: trpB.
L-Arginine <=> Urea + L-Ornithine. L-Arginine + H2O <=> L-Ornithine + Urea (R00551, EC 3.5.3.1). Catalysed by arginase: rocF (CYG48_13475).
Agmatine <=> Putrescine. Agmatine + H2O <=> Putrescine + Urea (R01157, EC 3.5.3.11). Catalysed by agmatinase: speB (CYG48_04240).
Propanoyl-CoA <=> (S)-Methylmalonyl-CoA. ATP + Propanoyl-CoA + HCO3- <=> ADP + Orthophosphate + (S)-Methylmalonyl-CoA (R01859, EC 6.4.1.3). Catalysed by propionyl-CoA carboxylase alpha subunit: CYG48_15360; propionyl-CoA carboxylase beta subunit: CYG48_15350.
Prephenate <=> 3-(4-Hydroxyphenyl)pyruvate. Prephenate + NAD+ <=> 3-(4-Hydroxyphenyl)pyruvate + CO2 + NADH + H+ (R01728, EC 1.3.1.12). Catalysed by cyclohexadieny/prephenate dehydrogenase: CYG48_13025.
Isocitrate <=> Oxalosuccinate. Isocitrate + NADP+ <=> Oxalosuccinate + NADPH + H+ (R01899, EC 1.1.1.42). Catalysed by isocitrate dehydrogenase: CYG48_06135.
Oxalosuccinate <=> 2-Oxoglutarate. Oxalosuccinate <=> 2-Oxoglutarate + CO2 (R00268, EC 1.1.1.42). Catalysed by isocitrate dehydrogenase: CYG48_06135.
(S)-Malate <=> Fumarate. (S)-Malate <=> Fumarate + H2O (R01082, EC 4.2.1.2). Catalysed by fumarate hydratase, class II: fumC (CYG48_08140).
D-Glucose 1-phosphate <=> alpha-D-Glucose 6-phosphate (R00959, EC 5.4.2.2). Catalysed by phosphoglucomutase: CYG48_11145.
alpha-D-Glucose 6-phosphate <=> beta-D-Glucose 6-phosphate (R02739, EC 5.3.1.9). Catalysed by glucose-6-phosphate isomerase: CYG48_00405.
beta-D-Glucose 6-phosphate <=> D-Glucono-1,5-lactone 6-phosphate. beta-D-Glucose 6-phosphate + NADP+ <=> D-Glucono-1,5-lactone 6-phosphate + NADPH + H+ (R02736, EC 1.1.1.363, 1.1.1.49). Catalysed by glucose-6-phosphate 1-dehydrogenase: zwf (CYG48_01310).
D-Glucono-1,5-lactone 6-phosphate <=> 6-Phospho-D-gluconate. D-Glucono-1,5-lactone 6-phosphate + H2O <=> 6-Phospho-D-gluconate (R02035, EC 3.1.1.31). Catalysed by 6-phosphogluconolactonase: pgl (CYG48_01305).
6-Phospho-D-gluconate <=> D-Ribulose 5-phosphate. 6-Phospho-D-gluconate + NADP+ <=> D-Ribulose 5-phosphate + CO2 + NADPH + H+ (R01528, EC 1.1.1.44). Catalysed by 6-phosphogluconate dehydrogenase: CYG48_06660.
6-Phospho-D-gluconate <=> D-Ribulose 5-phosphate. 6-Phospho-D-gluconate + NAD+ <=> D-Ribulose 5-phosphate + CO2 + NADH + H+ (R10221, EC 1.1.1.343). Catalysed by 6-phosphogluconate dehydrogenase: CYG48_06660.
beta-D-Glucose 6-phosphate <=> D-Glucono-1,5-lactone 6-phosphate. beta-D-Glucose 6-phosphate + NAD+ <=> D-Glucono-1,5-lactone 6-phosphate + NADH + H+ (R10907, EC 1.1.1.363). Catalysed by glucose-6-phosphate 1-dehydrogenase: zwf.
alpha-D-Glucose 6-phosphate <=> beta-D-Fructose 6-phosphate (R02740, EC 5.3.1.9). Catalysed by glucose-6-phosphate isomerase: CYG48_00405.
alpha-D-Glucose 6-phosphate <=> D-Fructose 6-phosphate (R13199, EC 5.3.1.9). Catalysed by glucose-6-phosphate isomerase: CYG48_00405.
D-Glucose 1-phosphate <=> D-Glucose 6-phosphate (R08639, EC 5.4.2.2). Catalysed by phosphoglucomutase: CYG48_11145.
D-Glucose 6-phosphate <=> D-Glucose. ATP + D-Glucose <=> ADP + D-Glucose 6-phosphate (R00299, EC 2.7.1.2). Catalysed by glucokinase: CYG48_15990.
D-Glucono-1,5-lactone <=> D-Gluconic acid. D-Glucono-1,5-lactone + H2O <=> D-Gluconic acid (R01519, EC 3.1.1.17). Catalysed by gluconolactonase: CYG48_17140.
D-Gluconic acid <=> 6-Phospho-D-gluconate. ATP + D-Gluconic acid <=> ADP + 6-Phospho-D-gluconate (R01737, EC 2.7.1.12). Catalysed by gluconokinase: CYG48_01430.
D-Glucose <=> D-Glucono-1,5-lactone. D-Glucose + Ubiquinone <=> D-Glucono-1,5-lactone + Ubiquinol (R06620, EC 1.1.5.2). Catalysed by quinoprotein glucose dehydrogenase: CYG48_11825.
D-Glucose 6-phosphate <=> D-Fructose 6-phosphate (R00771, EC 5.3.1.9). Catalysed by glucose-6-phosphate isomerase: CYG48_00405.
1D-myo-Inositol 3-phosphate <=> myo-Inositol. 1D-myo-Inositol 3-phosphate + H2O <=> myo-Inositol + Orthophosphate (R01187, EC 3.1.3.25). Catalysed by myo-inositol-1(or 4)-monophosphatase: CYG48_01720, CYG48_10830, CYG48_21725.
myo-Inositol <=> 2,4,6/3,5-Pentahydroxycyclohexanone. myo-Inositol + NAD+ <=> 2,4,6/3,5-Pentahydroxycyclohexanone + NADH + H+ (R01183, EC 1.1.1.18). Catalysed by myo-inositol 2-dehydrogenase / D-chiro-inositol 1-dehydrogenase: iolG (CYG48_21700).
Starch <=> D-Glucose 1-phosphate. Starch + Orthophosphate <=> Amylose + D-Glucose 1-phosphate (R02111, EC 2.4.1.1). Catalysed by glycogen phosphorylase: CYG48_11125; 4-alpha-glucanotransferase: malQ (CYG48_19605).
Starch <=> Maltose + Dextrin. Starch <=> Dextrin + Maltose (R02112, EC 3.2.1.1). Catalysed by maltose alpha-D-glucosyltransferase / alpha-amylase: treS (CYG48_02080), CYG48_10185.
Maltodextrin <=> Maltose. Maltodextrin + H2O <=> Maltose (R11262, EC 3.2.1.1). Catalysed by maltose alpha-D-glucosyltransferase / alpha-amylase: treS, CYG48_10185.
L-Homoserine <=> O-Succinyl-L-homoserine. Succinyl-CoA + L-Homoserine <=> CoA + O-Succinyl-L-homoserine (R01777, EC 2.3.1.46). Catalysed by homoserine O-succinyltransferase/O-acetyltransferase: CYG48_14075.
Succinate <=> Succinyl-CoA. ATP + Succinate + CoA <=> ADP + Orthophosphate + Succinyl-CoA (R00405, EC 6.2.1.5). Catalysed by succinyl-CoA synthetase alpha subunit: CYG48_13625; succinyl-CoA synthetase beta subunit: CYG48_13630.
Succinate <=> Fumarate. Quinone + Succinate <=> Hydroquinone + Fumarate (R02164, EC 1.3.5.1). Catalysed by succinate dehydrogenase flavoprotein subunit: CYG48_13655; succinate dehydrogenase iron-sulfur subunit: CYG48_13650; succinate dehydrogenase cytochrome b subunit: sdhC (CYG48_13665); succinate dehydrogenase membrane anchor subunit: sdhD (CYG48_13660).
L-Threonine <=> Glycine. L-Threonine <=> Glycine + Acetaldehyde (R00751, EC 4.1.2.48). Catalysed by threonine aldolase: CYG48_11020.
L-Threonine <=> 2-Oxobutanoate. L-Threonine <=> 2-Oxobutanoate + Ammonia (R00996, EC 4.3.1.19). Catalysed by threonine dehydratase: CYG48_05610, CYG48_09610, CYG48_14235, CYG48_16515, eutB.
(3R,2'S)-Myxol 2'-alpha-L-fucoside <=> (3S,2'S)-4-Ketomyxol 2'-alpha-L-fucoside. (3R,2'S)-Myxol 2'-alpha-L-fucoside + 2 Reduced acceptor + 2 Oxygen <=> (3S,2'S)-4-Ketomyxol 2'-alpha-L-fucoside + 2 Acceptor + 3 H2O (R07557, EC 1.14.99.64). Catalysed by beta-carotene/zeaxanthin 4-ketolase: CYG48_21980.
Links Echinenone and 3'-Hydroxyechinenone. Echinenone + 2 Reduced ferredoxin + H+ + Oxygen <=> 3'-Hydroxyechinenone + 2 Oxidized ferredoxin + H2O (R07561, EC 1.14.15.24). Catalysed by beta-carotene 3-hydroxylase: CYG48_21975.
Links 3'-Hydroxyechinenone and Phoenicoxanthin. 3'-Hydroxyechinenone + 2 Reduced acceptor + 2 Oxygen <=> Phoenicoxanthin + 2 Acceptor + 3 H2O (R07566, EC 1.14.99.64). Catalysed by beta-carotene/zeaxanthin 4-ketolase: CYG48_21980.
Links 3'-Hydroxyechinenone and Adonixanthin. 3'-Hydroxyechinenone + 2 Reduced ferredoxin + H+ + Oxygen <=> Adonixanthin + 2 Oxidized ferredoxin + H2O (R07569, EC 1.14.15.24). Catalysed by beta-carotene 3-hydroxylase: CYG48_21975.
Adonixanthin <=> Astaxanthin. Adonixanthin + 2 Reduced acceptor + 2 Oxygen <=> Astaxanthin + 2 Acceptor + 3 H2O (R07573, EC 1.14.99.64). Catalysed by beta-carotene/zeaxanthin 4-ketolase: CYG48_21980.
Echinenone <=> 3-Hydroxyechinenone. Echinenone + 2 Reduced ferredoxin + H+ + Oxygen <=> 3-Hydroxyechinenone + 2 Oxidized ferredoxin + H2O (R07562, EC 1.14.15.24). Catalysed by beta-carotene 3-hydroxylase: CYG48_21975.
3-Hydroxyechinenone <=> Phoenicoxanthin. 3-Hydroxyechinenone + 2 Reduced acceptor + 2 Oxygen <=> Phoenicoxanthin + 2 Acceptor + 3 H2O (R07567, EC 1.14.99.63). Catalysed by beta-carotene/zeaxanthin 4-ketolase: CYG48_21980.
3-Hydroxyechinenone <=> Adonixanthin. 3-Hydroxyechinenone + 2 Reduced ferredoxin + H+ + Oxygen <=> Adonixanthin + 2 Oxidized ferredoxin + H2O (R07570, EC 1.14.15.24). Catalysed by beta-carotene 3-hydroxylase: CYG48_21975.
Zeaxanthin <=> Adonixanthin. Zeaxanthin + 2 Reduced acceptor + 2 Oxygen <=> Adonixanthin + 2 Acceptor + 3 H2O (R07571, EC 1.14.99.64). Catalysed by beta-carotene/zeaxanthin 4-ketolase: CYG48_21980.
Zeaxanthin <=> Zeaxanthin diglucoside. Zeaxanthin + 2 UDP-glucose <=> Zeaxanthin diglucoside + 2 UDP (R07574, EC 2.4.1.276). Catalysed by zeaxanthin glucosyltransferase: CYG48_21970.
Links beta-Cryptoxanthin and 3'-Hydroxyechinenone. beta-Cryptoxanthin + 2 Reduced acceptor + 2 Oxygen <=> 3'-Hydroxyechinenone + 2 Acceptor + 3 H2O (R07564, EC 1.14.99.63). Catalysed by beta-carotene/zeaxanthin 4-ketolase: CYG48_21980.
beta-Cryptoxanthin <=> 3-Hydroxyechinenone. beta-Cryptoxanthin + 2 Reduced acceptor + 2 Oxygen <=> 3-Hydroxyechinenone + 2 Acceptor + 3 H2O (R07565, EC 1.14.99.64). Catalysed by beta-carotene/zeaxanthin 4-ketolase: CYG48_21980.
Penicillin <=> 6-Aminopenicillanate. Penicillin + H2O <=> Carboxylate + 6-Aminopenicillanate (R02170, EC 3.5.1.11). Catalysed by penicillin G amidase: CYG48_14465.
Fe-coproporphyrin III <=> Coproporphyrin III. Fe-coproporphyrin III + 2 H+ <=> Coproporphyrin III + Fe2+ (R11329, EC 4.99.1.9). Catalysed by protoporphyrin/coproporphyrin ferrochelatase: CYG48_10965.
Aminofructose 6-phosphate <=> Iminoerythrose 4-phosphate. Aminofructose 6-phosphate + D-Ribose 5-phosphate <=> Iminoerythrose 4-phosphate + Sedoheptulose 7-phosphate (R06590, EC 2.2.1.1). Catalysed by transketolase: tkt.
AMP <=> ADP. ATP + AMP <=> 2 ADP (R00127, EC 2.7.4.3). Catalysed by adenylate kinase: CYG48_05380.
IMP <=> 1-(5'-Phosphoribosyl)-5-formamido-4-imidazolecarboxamide. IMP + H2O <=> 1-(5'-Phosphoribosyl)-5-formamido-4-imidazolecarboxamide (R01127, EC 3.5.4.10). Catalysed by phosphoribosylaminoimidazolecarboxamide formyltransferase / IMP cyclohydrolase: purH (CYG48_14920).
IMP <=> Xanthosine 5'-phosphate. IMP + NAD+ + H2O <=> Xanthosine 5'-phosphate + NADH + H+ (R01130, EC 1.1.1.205). Catalysed by IMP dehydrogenase: CYG48_01545.
Xanthosine 5'-phosphate <=> Xanthine. Xanthosine 5'-phosphate + Diphosphate <=> Xanthine + 5-Phospho-alpha-D-ribose 1-diphosphate (R02142, EC 2.4.2.22, 2.4.2.8). Catalysed by hypoxanthine phosphoribosyltransferase: hpt (CYG48_12985); xanthine phosphoribosyltransferase: CYG48_05480.
Xanthosine 5'-phosphate <=> Xanthosine. Xanthosine 5'-phosphate + H2O <=> Xanthosine + Orthophosphate (R02719, EC 3.1.3.5). Catalysed by 5'/3'-nucleotidase: CYG48_06050; 5'-nucleotidase / UDP-sugar diphosphatase: CYG48_10960.
Xanthosine <=> Xanthine. Xanthosine + Orthophosphate <=> Xanthine + alpha-D-Ribose 1-phosphate (R02297, EC 2.4.2.1). Catalysed by purine-nucleoside phosphorylase: CYG48_16150.
L-Asparagine <=> L-Aspartate. L-Asparagine + H2O <=> L-Aspartate + Ammonia (R00485, EC 3.5.1.1). Catalysed by L-asparaginase / beta-aspartyl-peptidase: CYG48_21125.
Sulfate <=> Adenylyl sulfate. ATP + Sulfate <=> Diphosphate + Adenylyl sulfate (R00529, EC 2.7.7.4). Catalysed by sulfate adenylyltransferase subunit 1: CYG48_02445; sulfate adenylyltransferase subunit 2: CYG48_02450.
L-Asparagine <=> L-Aspartate. ATP + L-Aspartate + L-Glutamine + H2O <=> AMP + Diphosphate + L-Asparagine + L-Glutamate (R00578, EC 6.3.5.4). Catalysed by asparagine synthase (glutamine-hydrolysing): asnB (CYG48_12015).
N-Acetylornithine <=> L-Ornithine. N-Acetylornithine + H2O <=> Acetate + L-Ornithine (R00669, EC 3.5.1.16). Catalysed by acetylornithine deacetylase: argE (CYG48_19205).
Ethanol <=> Acetaldehyde. Ethanol + NAD+ <=> Acetaldehyde + NADH + H+ (R00754, EC 1.1.1.1). Catalysed by alcohol dehydrogenase: CYG48_12450; S-(hydroxymethyl)glutathione dehydrogenase / alcohol dehydrogenase: CYG48_07870.
5-Phosphoribosylamine <=> 5-Phospho-alpha-D-ribose 1-diphosphate. 5-Phosphoribosylamine + Diphosphate + L-Glutamate <=> L-Glutamine + 5-Phospho-alpha-D-ribose 1-diphosphate + H2O (R01072, EC 2.4.2.14). Catalysed by amidophosphoribosyltransferase: CYG48_03675.
L-Leucine <=> 4-Methyl-2-oxopentanoate. L-Leucine + 2-Oxoglutarate <=> 4-Methyl-2-oxopentanoate + L-Glutamate (R01090, EC 2.6.1.42). Catalysed by branched-chain amino acid aminotransferase: CYG48_02710.
Butanoyl-CoA <=> Crotonoyl-CoA. Butanoyl-CoA + FAD <=> FADH2 + Crotonoyl-CoA (R01175, EC 1.3.8.7). Catalysed by acyl-CoA dehydrogenase: CYG48_14440, CYG48_19015.
alpha-D-Glucose <=> beta-D-Glucose (R01602, EC 5.1.3.3). Catalysed by aldose 1-epimerase: CYG48_14065.
beta-D-Glucose <=> beta-D-Glucose 6-phosphate. ATP + beta-D-Glucose <=> ADP + beta-D-Glucose 6-phosphate (R01600, EC 2.7.1.2). Catalysed by glucokinase: CYG48_15990.
Apo-[acyl-carrier protein] <=> Acyl-carrier protein. CoA + Apo-[acyl-carrier protein] <=> Adenosine 3',5'-bisphosphate + Acyl-carrier protein (R01625, EC 2.7.8.7). Catalysed by holo-[acyl-carrier protein] synthase: CYG48_03425.
alpha-D-Glucose <=> alpha-D-Glucose 6-phosphate. ATP + alpha-D-Glucose <=> ADP + alpha-D-Glucose 6-phosphate (R01786, EC 2.7.1.2). Catalysed by glucokinase: CYG48_15990.
(S)-3-Hydroxybutanoyl-CoA <=> Acetoacetyl-CoA. (S)-3-Hydroxybutanoyl-CoA + NAD+ <=> Acetoacetyl-CoA + NADH + H+ (R01975, EC 1.1.1.35). Catalysed by 3-hydroxyacyl-CoA dehydrogenase / enoyl-CoA hydratase / 3-hydroxybutyryl-CoA epimerase: CYG48_00690.
N-Acetylornithine <=> N-Acetyl-L-glutamate 5-semialdehyde. N-Acetylornithine + 2-Oxoglutarate <=> N-Acetyl-L-glutamate 5-semialdehyde + L-Glutamate (R02283, EC 2.6.1.11). Catalysed by acetylornithine/N-succinyldiaminopimelate aminotransferase: CYG48_00545.
Prunasin <=> Mandelonitrile. Prunasin + H2O <=> Mandelonitrile + D-Glucose (R02558, EC 3.2.1.21). Catalysed by beta-glucosidase: CYG48_11415.
Prunasin <=> Amygdalin. Prunasin + D-Glucose <=> Amygdalin + H2O (R02985, EC 3.2.1.21). Catalysed by beta-glucosidase: CYG48_11415.
(S)-3-Hydroxybutanoyl-CoA <=> Crotonoyl-CoA. (S)-3-Hydroxybutanoyl-CoA <=> Crotonoyl-CoA + H2O (R03026, EC 4.2.1.17). Catalysed by enoyl-CoA hydratase: CYG48_16570; 3-hydroxyacyl-CoA dehydrogenase / enoyl-CoA hydratase / 3-hydroxybutyryl-CoA epimerase: CYG48_00690.
(S)-2-Methylbutanoyl-CoA <=> 2-Methylbut-2-enoyl-CoA. (S)-2-Methylbutanoyl-CoA + Acceptor <=> 2-Methylbut-2-enoyl-CoA + Reduced acceptor (R03172, EC 1.3.8.7). Catalysed by acyl-CoA dehydrogenase: CYG48_14440, CYG48_19015.
Links (S)-2-Methylbutanoyl-CoA and CoA. (S)-2-Methylbutanoyl-CoA + Enzyme N6-(dihydrolipoyl)lysine <=> CoA + [Dihydrolipoyllysine-residue (2-methylpropanoyl)transferase] S-(2-methylbutanoyl)dihydrolipoyllysine (R03174, EC 2.3.1.168). Catalysed by 2-oxoisovalerate dehydrogenase E2 component (dihydrolipoyl transacylase): CYG48_10380.
5-Phosphoribosylamine <=> 5'-Phosphoribosylglycinamide. ATP + 5-Phosphoribosylamine + Glycine <=> ADP + Orthophosphate + 5'-Phosphoribosylglycinamide (R04144, EC 6.3.4.13). Catalysed by phosphoribosylamine---glycine ligase: CYG48_01920.
5'-Phosphoribosylglycinamide <=> 5'-Phosphoribosyl-N-formylglycinamide. 10-Formyltetrahydrofolate + 5'-Phosphoribosylglycinamide <=> Tetrahydrofolate + 5'-Phosphoribosyl-N-formylglycinamide (R04325, EC 2.1.2.2). Catalysed by phosphoribosylglycinamide formyltransferase 1: CYG48_03945.
5'-Phosphoribosyl-N-formylglycinamide <=> 2-(Formamido)-N1-(5'-phosphoribosyl)acetamidine. ATP + 5'-Phosphoribosyl-N-formylglycinamide + L-Glutamine + H2O <=> ADP + Orthophosphate + 2-(Formamido)-N1-(5'-phosphoribosyl)acetamidine + L-Glutamate (R04463, EC 6.3.5.3). Catalysed by phosphoribosylformylglycinamidine synthase subunit PurS: CYG48_06775; phosphoribosylformylglycinamidine synthase subunit PurQ / glutaminase: CYG48_06770; phosphoribosylformylglycinamidine synthase subunit PurL: CYG48_06755.
2-(Formamido)-N1-(5'-phosphoribosyl)acetamidine <=> Aminoimidazole ribotide. ATP + 2-(Formamido)-N1-(5'-phosphoribosyl)acetamidine <=> ADP + Orthophosphate + Aminoimidazole ribotide (R04208, EC 6.3.3.1). Catalysed by phosphoribosylformylglycinamidine cyclo-ligase: CYG48_03950.
Aminoimidazole ribotide <=> 5-Carboxyamino-1-(5-phospho-D-ribosyl)imidazole. ATP + Aminoimidazole ribotide + HCO3- <=> ADP + Orthophosphate + 5-Carboxyamino-1-(5-phospho-D-ribosyl)imidazole (R07404, EC 6.3.4.18). Catalysed by 5-(carboxyamino)imidazole ribonucleotide synthase: CYG48_10875.
5-Carboxyamino-1-(5-phospho-D-ribosyl)imidazole <=> 1-(5-Phospho-D-ribosyl)-5-amino-4-imidazolecarboxylate (R07405, EC 5.4.99.18). Catalysed by 5-(carboxyamino)imidazole ribonucleotide mutase: purE (CYG48_10870).
1-(5-Phospho-D-ribosyl)-5-amino-4-imidazolecarboxylate <=> 1-(5'-Phosphoribosyl)-5-amino-4-(N-succinocarboxamide)-imidazole. ATP + 1-(5-Phospho-D-ribosyl)-5-amino-4-imidazolecarboxylate + L-Aspartate <=> ADP + Orthophosphate + 1-(5'-Phosphoribosyl)-5-amino-4-(N-succinocarboxamide)-imidazole (R04591, EC 6.3.2.6). Catalysed by phosphoribosylaminoimidazole-succinocarboxamide synthase: CYG48_06780, CYG48_14635.
1-(5'-Phosphoribosyl)-5-amino-4-(N-succinocarboxamide)-imidazole <=> 1-(5'-Phosphoribosyl)-5-amino-4-imidazolecarboxamide. 1-(5'-Phosphoribosyl)-5-amino-4-(N-succinocarboxamide)-imidazole <=> Fumarate + 1-(5'-Phosphoribosyl)-5-amino-4-imidazolecarboxamide (R04559, EC 4.3.2.2). Catalysed by adenylosuccinate lyase: CYG48_06795.
1-(5'-Phosphoribosyl)-5-amino-4-imidazolecarboxamide <=> 1-(5'-Phosphoribosyl)-5-formamido-4-imidazolecarboxamide. 10-Formyltetrahydrofolate + 1-(5'-Phosphoribosyl)-5-amino-4-imidazolecarboxamide <=> Tetrahydrofolate + 1-(5'-Phosphoribosyl)-5-formamido-4-imidazolecarboxamide (R04560, EC 2.1.2.3). Catalysed by phosphoribosylaminoimidazolecarboxamide formyltransferase / IMP cyclohydrolase: purH.
(2S,3S)-3-Hydroxy-2-methylbutanoyl-CoA <=> 2-Methylacetoacetyl-CoA. (2S,3S)-3-Hydroxy-2-methylbutanoyl-CoA + NAD+ <=> 2-Methylacetoacetyl-CoA + NADH + H+ (R04203, EC 1.1.1.35). Catalysed by 3-hydroxyacyl-CoA dehydrogenase / enoyl-CoA hydratase / 3-hydroxybutyryl-CoA epimerase: CYG48_00690.
(2S,3S)-3-Hydroxy-2-methylbutanoyl-CoA <=> 2-Methylbut-2-enoyl-CoA. (2S,3S)-3-Hydroxy-2-methylbutanoyl-CoA <=> 2-Methylbut-2-enoyl-CoA + H2O (R04204, EC 4.2.1.17). Catalysed by enoyl-CoA hydratase: CYG48_16570; 3-hydroxyacyl-CoA dehydrogenase / enoyl-CoA hydratase / 3-hydroxybutyryl-CoA epimerase: CYG48_00690.
2-Octaprenyl-6-methoxy-1,4-benzoquinone <=> 2-Octaprenyl-3-methyl-6-methoxy-1,4-benzoquinone. 2-Octaprenyl-6-methoxy-1,4-benzoquinone + S-Adenosyl-L-methionine <=> 2-Octaprenyl-3-methyl-6-methoxy-1,4-benzoquinone + S-Adenosyl-L-homocysteine (R04990). Catalysed by demethylmenaquinone methyltransferase / 2-methoxy-6-polyprenyl-1,4-benzoquinol methylase: CYG48_16560.
2-Octaprenyl-3-methyl-5-hydroxy-6-methoxy-1,4-benzoquinone <=> Ubiquinone-8. 2-Octaprenyl-3-methyl-5-hydroxy-6-methoxy-1,4-benzoquinone + S-Adenosyl-L-methionine <=> Ubiquinone-8 + S-Adenosyl-L-homocysteine (R05614, EC 2.1.1.64). Catalysed by 2-polyprenyl-6-hydroxyphenyl methylase / 3-demethylubiquinone-9 3-methyltransferase: CYG48_12580.
dTDP-6-deoxy-beta-L-talose <=> dTDP-L-rhamnose (R10279, EC 5.1.3.25). Catalysed by dTDP-L-rhamnose 4-epimerase: CYG48_05770.
UDP-glucose <=> D-Glucose 1-phosphate. UTP + D-Glucose 1-phosphate <=> Diphosphate + UDP-glucose (R00289, EC 2.7.7.9). Catalysed by UTP--glucose-1-phosphate uridylyltransferase: galU (CYG48_10995).
D-Fructose <=> D-Fructose 6-phosphate. ATP + D-Fructose <=> ADP + D-Fructose 6-phosphate (R00760, EC 2.7.1.4). Catalysed by fructokinase: CYG48_00400.
Sucrose <=> D-Fructose. Sucrose + H2O <=> D-Fructose + D-Glucose (R00801, EC 3.2.1.20). Catalysed by alpha-glucosidase: CYG48_01285, CYG48_09650.
UDP-glucose <=> alpha,alpha'-Trehalose 6-phosphate. UDP-glucose + alpha-D-Glucose 6-phosphate <=> UDP + alpha,alpha'-Trehalose 6-phosphate (R02737, EC 2.4.1.15). Catalysed by trehalose 6-phosphate synthase: otsA (CYG48_16520).
alpha,alpha'-Trehalose 6-phosphate <=> alpha,alpha-Trehalose. alpha,alpha'-Trehalose 6-phosphate + H2O <=> alpha,alpha-Trehalose + Orthophosphate (R02778, EC 3.1.3.12). Catalysed by trehalose 6-phosphate phosphatase: otsB (CYG48_16525).
(S)-3-Methyl-2-oxopentanoic acid + Enzyme N6-(lipoyl)lysine <=> [Dihydrolipoyllysine-residue (2-methylpropanoyl)transferase] S-(2-methylbutanoyl)dihydrolipoyllysine + CO2 (R04225, EC 1.2.4.4). Catalysed by 2-oxoisovalerate dehydrogenase E1 component subunit alpha: CYG48_10390; 2-oxoisovalerate dehydrogenase E1 component subunit beta: CYG48_10385.
Prephytoene diphosphate <=> all-trans-Phytoene + Diphosphate (R07270, EC 2.5.1.32). Catalysed by 15-cis-phytoene synthase: CYG48_06080, CYG48_12265.
Enzyme N6-(dihydrolipoyl)lysine + NAD+ <=> Enzyme N6-(lipoyl)lysine + NADH + H+ (R07618, EC 1.8.1.4). Catalysed by dihydrolipoyl dehydrogenase: lpdA, CYG48_13590.

## Other genes on the map
CYG48_02340: pyruvate, phosphate dikinase [K01006; EC 2.7.9.1]
CYG48_04125: phosphate acyltransferase PlsX [K03621; EC 2.3.1.274]

## Modules complete in this genome
Valine/isoleucine biosynthesis, pyruvate => valine / 2-oxobutanoate => isoleucine (M00019)
Cysteine biosynthesis, serine => cysteine (M00021)
Shikimate pathway, phosphoenolpyruvate + erythrose-4P => chorismate (M00022)
Tryptophan biosynthesis, chorismate => tryptophan (M00023)
C10-C20 isoprenoid biosynthesis, bacteria (M00364)
Histidine biosynthesis, PRPP => histidine (M00026)
Glyoxylate cycle (M00012)
Threonine biosynthesis, aspartate => homoserine => threonine (M00018)
C5 isoprenoid biosynthesis, non-mevalonate pathway (M00096)
Lycopene biosynthesis, geranylgeranyl-PP => lycopene (M00097)
Trehalose biosynthesis, D-glucose-1P => trehalose (M00565)
Leucine biosynthesis, 2-oxoisovalerate => 2-oxoisocaproate (M00432)
dTDP-L-Rha biosynthesis, Glc-1P => dTDP-L-Rha (M00793)
Astaxanthin biosynthesis, beta-carotene => astaxanthin (M01044)
Zeaxanthin biosynthesis, lycopene => beta-carotene => zeaxanthin (M01045)
